# Fructose and mannose metabolism - Helicobacter pylori Shi470
KEGG pathway hps00051
Organism: Helicobacter pylori Shi470 (Prokaryotes > Bacteria > Campylobacterota > Helicobacter)
The steps and any description are KEGG's general ones. This genome's genes are matched to them by orthology.
Class: Metabolism > Carbohydrate metabolism

GDP-L-Fuc biosynthesis, GDP-Man => GDP-L-Fuc (module M01016, complete in this genome):
Step 1: GDP-mannose => GDP-4-dehydro-6-deoxy-D-mannose. GDP-mannose <=> GDP-4-dehydro-6-deoxy-D-mannose + H2O (R00888, EC 4.2.1.47). Catalysed by GDPmannose 4,6-dehydratase: HPSH_00215.
Step 2: GDP-4-dehydro-6-deoxy-D-mannose => GDP-L-fucose. GDP-L-fucose + NADP+ <=> GDP-4-dehydro-6-deoxy-D-mannose + NADPH + H+ (R05692, EC 1.1.1.271). Catalysed by GDP-L-fucose synthase: HPSH_00220.

GDP-Man biosynthesis, Man => GDP-Man (module M01015, partly present):
Step 1: D-Mannose => D-Mannose 6-phosphate. Reaction R01326. No gene is listed for this step.
Step 2: D-Mannose 6-phosphate <=> D-Mannose 1-phosphate (R01818, EC 5.4.2.8). Catalysed by phosphomannomutase / phosphoglucomutase: HPSH_06605.
Step 3: D-Mannose 1-phosphate => GDP-mannose. GTP + D-Mannose 1-phosphate <=> Diphosphate + GDP-mannose (R00885, EC 2.7.7.13). Catalysed by mannose-1-phosphate guanylyltransferase: HPSH_00210.

Further reactions:
  D-Fructose 1,6-bisphosphate => D-Fructose 6-phosphate. D-Fructose 1,6-bisphosphate + H2O <=> D-Fructose 6-phosphate + Orthophosphate (R00762, EC 3.1.3.11). Catalysed by fructose-1,6-bisphosphatase I: HPSH_07980.
  D-Fructose 1,6-bisphosphate <=> D-Glyceraldehyde 3-phosphate. D-Fructose 1,6-bisphosphate <=> Glycerone phosphate + D-Glyceraldehyde 3-phosphate (R01068, EC 4.1.2.13). Catalysed by fructose-bisphosphate aldolase, class II: HPSH_00885.
  D-Glyceraldehyde 3-phosphate <=> Glycerone phosphate (R01015, EC 5.3.1.1). Catalysed by triosephosphate isomerase (TIM): tpiA (HPSH_00995).
  D-Fructose 1-phosphate <=> Glycerone phosphate + D-Glyceraldehyde (R02568, EC 4.1.2.13). Catalysed by fructose-bisphosphate aldolase, class II: HPSH_00885.
  L-Fuculose 1-phosphate => (S)-Lactaldehyde + Glycerone phosphate. L-Fuculose 1-phosphate <=> Glycerone phosphate + (S)-Lactaldehyde (R02262, EC 4.1.2.17). Catalysed by L-fuculose-phosphate aldolase: HPSH_00565.
  D-Allose 6-phosphate <=> D-Allulose 6-phosphate (R09030, EC 5.3.1.6). Catalysed by ribose 5-phosphate isomerase B: HPSH_04005.

Modules complete in this genome:
  GDP-L-Fuc biosynthesis, GDP-Man => GDP-L-Fuc (M01016)
